Starch and sucrose metabolism in an organism or community that the file does not name
Subsystem of Scerevisiae_iND750 (cnapy-org/metabolic-pathway-maps), a genome-scale metabolic model of an organism or community that the file does not name. It holds 3 reactions.
The model file names no subsystems; reactions are grouped by the subsystem or pathway that their identifiers have in BiGG, VMH, KEGG or MetaCyc, so a group may be only a fragment of its pathway.

1. Exo-1,3-beta-glucan glucohydrase
   1,3-beta-D-Glucan + H2O -> D-Glucose  (extraorganism)

2. alpha-glucosidase, EC 3.2.1.20
   H2O + Maltose -> 2 D-Glucose  (cytosol)

3. Endo-1,3-beta-glucan glucohydrase
   1,3-beta-D-Glucan + H2O -> D-Glucose  (cytosol)